Transport, periplasmatic in Escherichia coli FRIK1985 (part 4 of 5)
Subsystem of AGORA2 Escherichia coli FRIK1985, a genome-scale metabolic model of Escherichia coli FRIK1985, version 2.01. It holds 1140 reactions.

682. Glucuronate transport in via proton symport Ketoprofen Glucuronide, periplasmatic
   proton [periplasm] + Ketoprofen Glucuronide [periplasm] -> proton [cytosol] + Ketoprofen Glucuronide [cytosol]

683. beta-glucuronidase reaction product export Ketoprofen (2-(3-Benzoylphenyl)Propionic Acid), periplasmatic
   Ketoprofen (2-(3-Benzoylphenyl)Propionic Acid) [cytosol] -> Ketoprofen (2-(3-Benzoylphenyl)Propionic Acid) [periplasm]

684. Ketoprofen (2-(3-Benzoylphenyl)Propionic Acid) diffusion extracellular to periplasm
   Ketoprofen (2-(3-Benzoylphenyl)Propionic Acid) [extracellular space] <-> Ketoprofen (2-(3-Benzoylphenyl)Propionic Acid) [periplasm]

685. potassium diffusion extracellular to periplasm
   potassium [extracellular space] <-> potassium [periplasm]

686. potassium transport via uniport reversible (facilitated diffusion), periplasmatic
   potassium [periplasm] <-> potassium [cytosol]

687. potassium proton antiporter irreversible, periplasmatic
   proton [periplasm] + potassium [cytosol] -> proton [cytosol] + potassium [periplasm]

688. Lactulose diffusion extracellular to periplasm
   Lactulose [extracellular space] <-> Lactulose [periplasm]

689. Lactulose transport via proton symport, periplasmatic
   proton [periplasm] + Lactulose [periplasm] <-> proton [cytosol] + Lactulose [cytosol]

690. D-lactate diffusion extracellular to periplasm
   D-lactate [extracellular space] <-> D-lactate [periplasm]

691. D-Lactate Transport via Proton Symport, periplasmatic
   proton [periplasm] + D-lactate [periplasm] <-> proton [cytosol] + D-lactate [cytosol]

692. L-lactate diffusion extracellular to periplasm
   L-lactate [extracellular space] <-> L-lactate [periplasm]

693. L-Lactate Reversible Transport via Proton Symport, periplasmatic
   proton [periplasm] + L-lactate [periplasm] <-> proton [cytosol] + L-lactate [cytosol]

694. Lactose diffusion extracellular to periplasm
   Lactose [extracellular space] <-> Lactose [periplasm]

695. lactose transport via ABC system (import), periplasmatic
   ATP [cytosol] + Water [cytosol] + Lactose [periplasm] -> ADP [cytosol] + proton [cytosol] + Lactose [cytosol] + hydrogenphosphate [cytosol]

696. Lactose transport via proton symport, periplasmatic
   proton [periplasm] + Lactose [periplasm] <-> proton [cytosol] + Lactose [cytosol]

697. L-cysteate(1-) diffusion extracellular to periplasm
   L-cysteate(1-) [extracellular space] <-> L-cysteate(1-) [periplasm]

698. L-cysteate transport via ABC system, periplasmatic
   L-cysteate(1-) [periplasm] + ATP [cytosol] + Water [cytosol] -> L-cysteate(1-) [cytosol] + ADP [cytosol] + proton [cytosol] + hydrogenphosphate [cytosol]

699. L-leucine diffusion extracellular to periplasm
   L-leucine [extracellular space] <-> L-leucine [periplasm]

700. L-leucine transport via ABC system, periplasmatic
   ATP [cytosol] + Water [cytosol] + L-leucine [periplasm] -> ADP [cytosol] + proton [cytosol] + L-leucine [cytosol] + hydrogenphosphate [cytosol]

701. L-leucine reversible transport via proton symport, periplasmatic
   proton [periplasm] + L-leucine [periplasm] <-> proton [cytosol] + L-leucine [cytosol]

702. beta-glucuronidase reaction product export Losartan-E3174/ losartan-M6, periplasmatic
   Losartan-E3174/ losartan-M6 [cytosol] -> Losartan-E3174/ losartan-M6 [periplasm]

703. Losartan-E3174/ losartan-M6 diffusion extracellular to periplasm
   Losartan-E3174/ losartan-M6 [extracellular space] <-> Losartan-E3174/ losartan-M6 [periplasm]

704. Losartan-N1-glucuronide diffusion extracellular to periplasm
   Losartan-N1-glucuronide [extracellular space] <-> Losartan-N1-glucuronide [periplasm]

705. Glucuronate transport in via proton symport Losartan-N1-glucuronide, periplasmatic
   proton [periplasm] + Losartan-N1-glucuronide [periplasm] -> proton [cytosol] + Losartan-N1-glucuronide [cytosol]

706. Losartan-M4 (glucuronide derivative) diffusion extracellular to periplasm
   Losartan-M4 (glucuronide derivative) [extracellular space] <-> Losartan-M4 (glucuronide derivative) [periplasm]

707. Glucuronate transport in via proton symport Losartan-M4 (glucuronide derivative), periplasmatic
   proton [periplasm] + Losartan-M4 (glucuronide derivative) [periplasm] -> proton [cytosol] + Losartan-M4 (glucuronide derivative) [cytosol]

708. Losartan-N2-glucuronide / Losartan-M7 diffusion extracellular to periplasm
   Losartan-N2-glucuronide / Losartan-M7 [extracellular space] <-> Losartan-N2-glucuronide / Losartan-M7 [periplasm]

709. Glucuronate transport in via proton symport Losartan-N2-glucuronide / Losartan-M7, periplasmatic
   proton [periplasm] + Losartan-N2-glucuronide / Losartan-M7 [periplasm] -> proton [cytosol] + Losartan-N2-glucuronide / Losartan-M7 [cytosol]

710. beta-glucuronidase reaction product export Losartan, periplasmatic
   Losartan [cytosol] -> Losartan [periplasm]

711. Losartan diffusion extracellular to periplasm
   Losartan [extracellular space] <-> Losartan [periplasm]

712. Glycodeoxycholic Acid diffusion extracellular to periplasm
   Glycodeoxycholic Acid [extracellular space] <-> Glycodeoxycholic Acid [periplasm]

713. Maltohexaose diffusion extracellular to periplasm
   Maltohexaose [extracellular space] <-> Maltohexaose [periplasm]

714. maltohexaose transport via ABC system, periplasmatic
   ATP [cytosol] + Water [cytosol] + Maltohexaose [periplasm] -> ADP [cytosol] + proton [cytosol] + Maltohexaose [cytosol] + hydrogenphosphate [cytosol]

715. maltotriose diffusion extracellular to periplasm
   maltotriose [extracellular space] <-> maltotriose [periplasm]

716. Maltotriose transport via ABC system, periplasmatic, EC 3.6.3
   ATP [cytosol] + Water [cytosol] + maltotriose [periplasm] -> ADP [cytosol] + proton [cytosol] + maltotriose [cytosol] + hydrogenphosphate [cytosol]

717. Maltose diffusion extracellular to periplasm
   Maltose [extracellular space] <-> Maltose [periplasm]

718. maltose transport via ABC system, periplasmatic, EC 3.6.3.19
   ATP [cytosol] + Water [cytosol] + Maltose [periplasm] -> ADP [cytosol] + proton [cytosol] + Maltose [cytosol] + hydrogenphosphate [cytosol]

719. maltose transport via PEP:Pyr PTS, periplasmatic
   Maltose [periplasm] + Phosphoenolpyruvate [cytosol] -> Maltose 6-phosphate [cytosol] + Pyruvate [cytosol]

720. (S)-malate(2-) diffusion extracellular to periplasm
   L-malate [extracellular space] <-> L-malate [periplasm]

721. Malate transport via proton symport (2 H), periplasmatic
   2 proton [periplasm] + L-malate [periplasm] -> 2 proton [cytosol] + L-malate [cytosol]

722. L-malate reversible transport via proton symport, periplasmatic
   proton [periplasm] + L-malate [periplasm] <-> proton [cytosol] + L-malate [cytosol]

723. D-Mannose 6-phosphate diffusion extracellular to periplasm
   D-Mannose 6-phosphate [extracellular space] <-> D-Mannose 6-phosphate [periplasm]

724. Mannose-6-phosphate transport via phosphate antiport, periplasmatic
   D-Mannose 6-phosphate [periplasm] + 2 hydrogenphosphate [cytosol] -> D-Mannose 6-phosphate [cytosol] + 2 hydrogenphosphate [periplasm]

725. mannotriose (beta-1,4) diffusion extracellular to periplasm
   mannotriose (beta-1,4) [extracellular space] <-> mannotriose (beta-1,4) [periplasm]

726. mannotriose transport via ABC transporter, periplasmatic
   ATP [cytosol] + Water [cytosol] + mannotriose (beta-1,4) [periplasm] -> ADP [cytosol] + proton [cytosol] + mannotriose (beta-1,4) [cytosol] + hydrogenphosphate [cytosol]

727. D-Mannose diffusion extracellular to periplasm
   D-Mannose [extracellular space] <-> D-Mannose [periplasm]

728. mannose transport via ABC transporter, periplasmatic
   ATP [cytosol] + Water [cytosol] + D-Mannose [periplasm] -> ADP [cytosol] + proton [cytosol] + D-Mannose [cytosol] + hydrogenphosphate [cytosol]

729. D-mannose transport via PEP:Pyr PTS, periplasmatic
   D-Mannose [periplasm] + Phosphoenolpyruvate [cytosol] -> D-Mannose 6-phosphate [cytosol] + Pyruvate [cytosol]

730. Midazolam-Glucuronide diffusion extracellular to periplasm
   Midazolam-Glucuronide [extracellular space] <-> Midazolam-Glucuronide [periplasm]

731. Glucuronate transport in via proton symport Midazolam-glucuronide, periplasmatic
   proton [periplasm] + Midazolam-Glucuronide [periplasm] -> proton [cytosol] + Midazolam-Glucuronide [cytosol]

732. Midazolam Glucuronide diffusion extracellular to periplasm
   Midazolam Glucuronide [extracellular space] <-> Midazolam Glucuronide [periplasm]

733. Glucuronate transport in via proton symport Midazolam Glucuronide, periplasmatic
   proton [periplasm] + Midazolam Glucuronide [periplasm] -> proton [cytosol] + Midazolam Glucuronide [cytosol]

734. beta-glucuronidase reaction product export Midazolam, periplasmatic
   Midazolam [cytosol] -> Midazolam [periplasm]

735. Midazolam diffusion extracellular to periplasm
   Midazolam [extracellular space] <-> Midazolam [periplasm]

736. Melibiose diffusion extracellular to periplasm
   Melibiose [extracellular space] <-> Melibiose [periplasm]

737. Melibiose transport in via symport, reversible, periplasmatic
   proton [periplasm] + Melibiose [periplasm] <-> proton [cytosol] + Melibiose [cytosol]

738. methanol diffusion extracellular to periplasm
   methanol [extracellular space] <-> methanol [periplasm]

739. Methanol Diffusion, periplasmatic
   methanol [periplasm] <-> methanol [cytosol]

740. L-methionyl-L-alanine diffusion extracellular to periplasm
   L-methionyl-L-alanine [extracellular space] <-> L-methionyl-L-alanine [periplasm]

741. L-methionyl-L-alanine transport via ABC system, periplasmatic
   ATP [cytosol] + Water [cytosol] + L-methionyl-L-alanine [periplasm] -> ADP [cytosol] + proton [cytosol] + L-methionyl-L-alanine [cytosol] + hydrogenphosphate [cytosol]

742. L-methionine-R-sulfoxide diffusion extracellular to periplasm
   L-methionine-R-sulfoxide [extracellular space] <-> L-methionine-R-sulfoxide [periplasm]

743. L-methionine R-oxide transport via ABC system, periplasmatic
   ATP [cytosol] + Water [cytosol] + L-methionine-R-sulfoxide [periplasm] -> ADP [cytosol] + proton [cytosol] + L-methionine-R-sulfoxide [cytosol] + hydrogenphosphate [cytosol]

744. L-Methionine Sulfoxide diffusion extracellular to periplasm
   L-Methionine Sulfoxide [extracellular space] <-> L-Methionine Sulfoxide [periplasm]

745. L-methionine S-oxide transport via ABC system, periplasmatic
   ATP [cytosol] + Water [cytosol] + L-Methionine Sulfoxide [periplasm] -> ADP [cytosol] + proton [cytosol] + L-Methionine Sulfoxide [cytosol] + hydrogenphosphate [cytosol]

746. D-Methionine diffusion extracellular to periplasm
   D-Methionine [extracellular space] <-> D-Methionine [periplasm]

747. D-methionine transport via ABC system, periplasmatic
   ATP [cytosol] + Water [cytosol] + D-Methionine [periplasm] -> ADP [cytosol] + proton [cytosol] + D-Methionine [cytosol] + hydrogenphosphate [cytosol]

748. L-methionine diffusion extracellular to periplasm
   L-methionine [extracellular space] <-> L-methionine [periplasm]

749. magnesium diffusion extracellular to periplasm
   magnesium [extracellular space] <-> magnesium [periplasm]

750. magnesium transport via ABC system, periplasmatic
   ATP [cytosol] + Water [cytosol] + magnesium [periplasm] -> ADP [cytosol] + proton [cytosol] + magnesium [cytosol] + hydrogenphosphate [cytosol]

751. magnesium transport in/out via permease (no H+), periplasmatic
   magnesium [cytosol] <-> magnesium [periplasm]

752. Misonidazole Glucuronide diffusion extracellular to periplasm
   Misonidazole Glucuronide [extracellular space] <-> Misonidazole Glucuronide [periplasm]

753. Glucuronate transport in via proton symport Misonidazole Glucuronide, periplasmatic
   proton [periplasm] + Misonidazole Glucuronide [periplasm] -> proton [cytosol] + Misonidazole Glucuronide [cytosol]

754. beta-glucuronidase reaction product export Misonidazole, periplasmatic
   Misonidazole [cytosol] -> Misonidazole [periplasm]

755. Misonidazole diffusion extracellular to periplasm
   Misonidazole [extracellular space] <-> Misonidazole [periplasm]

756. Menaquinone Secretion/ Uptake (Menaquinone 8), periplasmatic
   Menaquinone 8 [cytosol] <-> Menaquinone 8 [periplasm]

757. Menaquinone 8 diffusion extracellular to periplasm
   Menaquinone 8 [extracellular space] <-> Menaquinone 8 [periplasm]

758. Mn2+ diffusion extracellular to periplasm
   Mn2+ [extracellular space] <-> Mn2+ [periplasm]

759. manganese transport in via proton symport, periplasmatic
   proton [periplasm] + Mn2+ [periplasm] -> proton [cytosol] + Mn2+ [cytosol]

760. D-Mannitol diffusion extracellular to periplasm
   D-Mannitol [extracellular space] <-> D-Mannitol [periplasm]

761. mannitol transport via PEP:Pyr PTS, periplasmatic
   D-Mannitol [periplasm] + Phosphoenolpyruvate [cytosol] -> D-Mannitol 1-phosphate [cytosol] + Pyruvate [cytosol]

762. 3-(n-Morpholino)Propanesulfonic Acid diffusion extracellular to periplasm
   3-(n-Morpholino)Propanesulfonic Acid [extracellular space] <-> 3-(n-Morpholino)Propanesulfonic Acid [periplasm]

763. MOPS transport via ABC system, periplasmatic
   ATP [cytosol] + Water [cytosol] + 3-(n-Morpholino)Propanesulfonic Acid [periplasm] -> ADP [cytosol] + proton [cytosol] + 3-(n-Morpholino)Propanesulfonic Acid [cytosol] + hydrogenphosphate [cytosol]

764. Menaquinone 7 secretion, periplasmatic
   Menaquinone 7 [cytosol] -> Menaquinone 7 [periplasm]

765. Menaquinone 7 diffusion extracellular to periplasm
   Menaquinone 7 [extracellular space] <-> Menaquinone 7 [periplasm]

766. Morphine 3-Glucuronide diffusion extracellular to periplasm
   Morphine 3-Glucuronide [extracellular space] <-> Morphine 3-Glucuronide [periplasm]

767. Glucuronate transport in via proton symport Morphine 3-Glucuronide, periplasmatic
   proton [periplasm] + Morphine 3-Glucuronide [periplasm] -> proton [cytosol] + Morphine 3-Glucuronide [cytosol]

768. Morphine 6-Glucuronide diffusion extracellular to periplasm
   Morphine 6-Glucuronide [extracellular space] <-> Morphine 6-Glucuronide [periplasm]

769. Glucuronate transport in via proton symport Morphine 6-Glucuronide, periplasmatic
   proton [periplasm] + Morphine 6-Glucuronide [periplasm] -> proton [cytosol] + Morphine 6-Glucuronide [cytosol]

770. beta-glucuronidase reaction product export Morphine, periplasmatic
   Morphine [cytosol] -> Morphine [periplasm]

771. Morphine diffusion extracellular to periplasm
   Morphine [extracellular space] <-> Morphine [periplasm]

772. methanesulfonate diffusion extracellular to periplasm
   methanesulfonate [extracellular space] <-> methanesulfonate [periplasm]

773. methanesulfonate transport via ABC system (periplasm), periplasmatic
   ATP [cytosol] + Water [cytosol] + methanesulfonate [periplasm] -> ADP [cytosol] + proton [cytosol] + methanesulfonate [cytosol] + hydrogenphosphate [cytosol]

774. Transport of Thf, Extracellular , periplasmatic
   5-Methyltetrahydrofolate [cytosol] -> 5-Methyltetrahydrofolate [periplasm]

775. Metronidazole Beta-D-Glucuronide diffusion extracellular to periplasm
   Metronidazole Beta-D-Glucuronide [extracellular space] <-> Metronidazole Beta-D-Glucuronide [periplasm]

776. Glucuronate transport in via proton symport Metronidazole Beta-D-Glucuronide, periplasmatic
   proton [periplasm] + Metronidazole Beta-D-Glucuronide [periplasm] -> proton [cytosol] + Metronidazole Beta-D-Glucuronide [cytosol]

777. beta-glucuronidase reaction product export Metronidazole, periplasmatic
   Metronidazole [cytosol] -> Metronidazole [periplasm]

778. Metronidazole diffusion extracellular to periplasm
   Metronidazole [extracellular space] <-> Metronidazole [periplasm]

779. Sodium diffusion extracellular to periplasm
   Sodium [extracellular space] <-> Sodium [periplasm]

780. Nicotinic acid transport by proton symport reversible, periplasmatic
   proton [cytosol] + Nicotinate [cytosol] <-> proton [periplasm] + Nicotinate [periplasm]

781. Nicotinate diffusion extracellular to periplasm
   Nicotinate [extracellular space] <-> Nicotinate [periplasm]

782. Sodium Proton Antiporter (H:Na Is 1:1), periplasmatic
   proton [periplasm] + Sodium [cytosol] <-> proton [cytosol] + Sodium [periplasm]

783. Nicotinamide transport by proton symport reversible, periplasmatic
   proton [cytosol] + Nicotinamide [cytosol] <-> proton [periplasm] + Nicotinamide [periplasm]

784. Nicotinamide diffusion extracellular to periplasm
   Nicotinamide [extracellular space] <-> Nicotinamide [periplasm]

785. Nitrosochloramphenicol diffusion extracellular to periplasm
   Nitrosochloramphenicol [extracellular space] <-> Nitrosochloramphenicol [periplasm]

786. Transport of Ammonium ion, periplasmatic
   Ammonium [periplasm] <-> Ammonium [cytosol]

787. Ammonium diffusion extracellular to periplasm
   Ammonium [extracellular space] <-> Ammonium [periplasm]

788. NMN diffusion extracellular to periplasm
   NMN [extracellular space] <-> NMN [periplasm]

789. NMN permease, periplasmatic
   NMN [periplasm] -> NMN [cytosol]

790. Nitrite diffusion extracellular to periplasm
   Nitrite [extracellular space] <-> Nitrite [periplasm]

791. nitrite transport in via proton symport, irreversible, periplasmatic
   proton [periplasm] + Nitrite [periplasm] -> proton [cytosol] + Nitrite [cytosol]

792. nitrate transport in via nitrite antiport, periplasmatic
   Nitrite [cytosol] + Nitrate [periplasm] -> Nitrite [periplasm] + Nitrate [cytosol]

793. Nitrate diffusion extracellular to periplasm
   Nitrate [extracellular space] <-> Nitrate [periplasm]

794. nitrate transport via ABC system, periplasmatic, EC 3.6.3.26
   ATP [cytosol] + Water [cytosol] + Nitrate [periplasm] -> ADP [cytosol] + proton [cytosol] + Nitrate [cytosol] + hydrogenphosphate [cytosol]

795. nitrate transport in via proton symport, periplasmatic
   proton [periplasm] + Nitrate [periplasm] -> proton [cytosol] + Nitrate [cytosol]

796. Nisoldipine (M5) Glucuronide diffusion extracellular to periplasm
   Nisoldipine (M5) Glucuronide [extracellular space] <-> Nisoldipine (M5) Glucuronide [periplasm]

797. Glucuronate transport in via proton symport Nisoldipine (M5) Glucuronide, periplasmatic
   proton [periplasm] + Nisoldipine (M5) Glucuronide [periplasm] -> proton [cytosol] + Nisoldipine (M5) Glucuronide [cytosol]

798. beta-glucuronidase reaction product export Nisoldipine (M5), periplasmatic
   Nisoldipine (M5) [cytosol] -> Nisoldipine (M5) [periplasm]

799. Nisoldipine (M5) diffusion extracellular to periplasm
   Nisoldipine (M5) [extracellular space] <-> Nisoldipine (M5) [periplasm]

800. Norverapamil Glucuronide diffusion extracellular to periplasm
   Norverapamil Glucuronide [extracellular space] <-> Norverapamil Glucuronide [periplasm]

801. Glucuronate transport in via proton symport Norverapamil Glucuronide, periplasmatic
   proton [periplasm] + Norverapamil Glucuronide [periplasm] -> proton [cytosol] + Norverapamil Glucuronide [cytosol]

802. Norverapamil diffusion extracellular to periplasm
   Norverapamil [extracellular space] <-> Norverapamil [periplasm]

803. Nitrazepam, Benzalin, Neozepam diffusion extracellular to periplasm
   Nitrazepam, Benzalin, Neozepam [extracellular space] <-> Nitrazepam, Benzalin, Neozepam [periplasm]

804. N-Hydroxylated Phenacetin Glucuronide diffusion extracellular to periplasm
   N-Hydroxylated Phenacetin Glucuronide [extracellular space] <-> N-Hydroxylated Phenacetin Glucuronide [periplasm]

805. Glucuronate transport in via proton symport N-Hydroxylated Phenacetin Glucuronide, periplasmatic
   N-Hydroxylated Phenacetin Glucuronide [periplasm] + proton [periplasm] -> N-Hydroxylated Phenacetin Glucuronide [cytosol] + proton [cytosol]

806. beta-glucuronidase reaction product export N-Hydroxylated Phenacetin, periplasmatic
   N-Hydroxylated Phenacetin [cytosol] -> N-Hydroxylated Phenacetin [periplasm]

807. N-Hydroxylated Phenacetin diffusion extracellular to periplasm
   N-Hydroxylated Phenacetin [extracellular space] <-> N-Hydroxylated Phenacetin [periplasm]

808. O2 transport in via diffusion, periplasmatic
   O2 [periplasm] -> O2 [cytosol]

809. O2 diffusion extracellular to periplasm
   O2 [extracellular space] <-> O2 [periplasm]

810. octadecanoate (n-C18:0) diffusion extracellular to periplasm
   octadecanoate (n-C18:0) [extracellular space] <-> octadecanoate (n-C18:0) [periplasm]

811. Octadecanoate transport via proton symport, periplasmatic
   proton [periplasm] + octadecanoate (n-C18:0) [periplasm] -> proton [cytosol] + octadecanoate (n-C18:0) [cytosol]

812. O-Desmethylepigalantamine Glucuronide diffusion extracellular to periplasm
   O-Desmethylepigalantamine Glucuronide [extracellular space] <-> O-Desmethylepigalantamine Glucuronide [periplasm]

813. Glucuronate transport in via proton symport O-Desmethylepigalantamine Glucuronide, periplasmatic
   proton [periplasm] + O-Desmethylepigalantamine Glucuronide [periplasm] -> proton [cytosol] + O-Desmethylepigalantamine Glucuronide [cytosol]

814. beta-glucuronidase reaction product export O-Desmethylepigalantamine, periplasmatic
   O-Desmethylepigalantamine [cytosol] -> O-Desmethylepigalantamine [periplasm]

815. O-Desmethylepigalantamine diffusion extracellular to periplasm
   O-Desmethylepigalantamine [extracellular space] <-> O-Desmethylepigalantamine [periplasm]

816. O-Desmethylgalantamine Glucuronide diffusion extracellular to periplasm
   O-Desmethylgalantamine Glucuronide [extracellular space] <-> O-Desmethylgalantamine Glucuronide [periplasm]

817. Glucuronate transport in via proton symport O-Desmethylgalantamine Glucuronide, periplasmatic
   proton [periplasm] + O-Desmethylgalantamine Glucuronide [periplasm] -> proton [cytosol] + O-Desmethylgalantamine Glucuronide [cytosol]

818. beta-glucuronidase reaction product export O-Desmethylgalantamine, periplasmatic
   O-Desmethylgalantamine [cytosol] -> O-Desmethylgalantamine [periplasm]

819. O-Desmethylgalantamine diffusion extracellular to periplasm
   O-Desmethylgalantamine [extracellular space] <-> O-Desmethylgalantamine [periplasm]

820. Etravarine Monohydroxylated Glucuronide (M7) diffusion extracellular to periplasm
   Etravarine Monohydroxylated Glucuronide (M7) [extracellular space] <-> Etravarine Monohydroxylated Glucuronide (M7) [periplasm]

821. Glucuronate transport in via proton symport Etravarine Monohydroxylated Glucuronide (M7), periplasmatic
   proton [periplasm] + Etravarine Monohydroxylated Glucuronide (M7) [periplasm] -> proton [cytosol] + Etravarine Monohydroxylated Glucuronide (M7) [cytosol]

822. beta-glucuronidase reaction product export Etravarine Monohydroxylated (M1  M2  M3), periplasmatic
   Etravarine Monohydroxylated (M1, M2, M3) [cytosol] -> Etravarine Monohydroxylated (M1, M2, M3) [periplasm]

823. Etravarine Monohydroxylated (M1, M2, M3) diffusion extracellular to periplasm
   Etravarine Monohydroxylated (M1, M2, M3) [extracellular space] <-> Etravarine Monohydroxylated (M1, M2, M3) [periplasm]

824. Phenobarbital O-Glucuronide diffusion extracellular to periplasm
   Phenobarbital O-Glucuronide [extracellular space] <-> Phenobarbital O-Glucuronide [periplasm]

825. Glucuronate transport in via proton symport Phenobarbital O-Glucuronide, periplasmatic
   proton [periplasm] + Phenobarbital O-Glucuronide [periplasm] -> proton [cytosol] + Phenobarbital O-Glucuronide [cytosol]

826. beta-glucuronidase reaction product export P-Hydroxyphenobarbital, periplasmatic
   P-Hydroxyphenobarbital [cytosol] -> P-Hydroxyphenobarbital [periplasm]

827. P-Hydroxyphenobarbital diffusion extracellular to periplasm
   P-Hydroxyphenobarbital [extracellular space] <-> P-Hydroxyphenobarbital [periplasm]

828. Oxalate secretion by diffusion, periplasmatic
   oxalate(2-) [cytosol] -> oxalate(2-) [periplasm]

829. oxalate(2-) diffusion extracellular to periplasm
   oxalate(2-) [extracellular space] <-> oxalate(2-) [periplasm]

830. phenylacetate diffusion extracellular to periplasm
   phenylacetate [extracellular space] <-> phenylacetate [periplasm]

831. phenylacetate transport in via proton symporter, periplasmatic
   proton [periplasm] + phenylacetate [periplasm] <-> proton [cytosol] + phenylacetate [cytosol]

832. Lead diffusion extracellular to periplasm
   Lead [extracellular space] <-> Lead [periplasm]

833. Lead (Pb+2) ABC transporter, periplasmatic
   ATP [cytosol] + Water [cytosol] + Lead [cytosol] -> ADP [cytosol] + proton [cytosol] + Lead [periplasm] + hydrogenphosphate [cytosol]

834. p-Cresol diffusion extracellular to periplasm
   p-Cresol [extracellular space] <-> p-Cresol [periplasm]

835. p-cresol transport via proton symport, periplasmatic
   proton [periplasm] + p-Cresol [periplasm] <-> proton [cytosol] + p-Cresol [cytosol]

836. Protoheme diffusion extracellular to periplasm
   Protoheme [extracellular space] <-> Protoheme [periplasm]

837. Heme transport via ABC system, periplasmatic
   ATP [cytosol] + Water [cytosol] + Protoheme [periplasm] -> ADP [cytosol] + proton [cytosol] + Protoheme [cytosol] + hydrogenphosphate [cytosol]

838. L-phenylalanine diffusion extracellular to periplasm
   L-phenylalanine [extracellular space] <-> L-phenylalanine [periplasm]

839. L-phenylalanine transport via proton symport, periplasmatic
   proton [periplasm] + L-phenylalanine [periplasm] -> proton [cytosol] + L-phenylalanine [cytosol]

840. Transport of L-Phenylalanine  via Diffusion, periplasmatic
   L-phenylalanine [periplasm] <-> L-phenylalanine [cytosol]

841. 3-(3-Hydroxyphenyl)Propionate Glucuronide diffusion extracellular to periplasm
   3-(3-Hydroxyphenyl)Propionate Glucuronide [extracellular space] <-> 3-(3-Hydroxyphenyl)Propionate Glucuronide [periplasm]

842. Glucuronate transport in via proton symport 3-(3-Hydroxyphenyl)Propionate Glucuronide, periplasmatic
   proton [periplasm] + 3-(3-Hydroxyphenyl)Propionate Glucuronide [periplasm] -> proton [cytosol] + 3-(3-Hydroxyphenyl)Propionate Glucuronide [cytosol]

843. beta-glucuronidase reaction product export 3-(3-hydroxyphenyl)propionate, periplasmatic
   p-hydroxyphenylpropionic acid [cytosol] -> p-hydroxyphenylpropionic acid [periplasm]

844. p-hydroxyphenylpropionic acid diffusion extracellular to periplasm
   p-hydroxyphenylpropionic acid [extracellular space] <-> p-hydroxyphenylpropionic acid [periplasm]

845. Phenacetin Glucuronide diffusion extracellular to periplasm
   Phenacetin Glucuronide [extracellular space] <-> Phenacetin Glucuronide [periplasm]

846. Glucuronate transport in via proton symport Phenacetin Glucuronide, periplasmatic
   proton [periplasm] + Phenacetin Glucuronide [periplasm] -> proton [cytosol] + Phenacetin Glucuronide [cytosol]

847. Pimelate diffusion extracellular to periplasm
   Pimelate [extracellular space] <-> Pimelate [periplasm]

848. pimelate transport via diffusion, reversible, periplasmatic
   Pimelate [periplasm] <-> Pimelate [cytosol]

849. phosphate transport via ABC system, periplasmatic
   ATP [cytosol] + Water [cytosol] + hydrogenphosphate [periplasm] -> ADP [cytosol] + proton [cytosol] + 2 hydrogenphosphate [cytosol]

850. PIt6b irreversible, periplasmatic
   proton [periplasm] + hydrogenphosphate [periplasm] -> proton [cytosol] + hydrogenphosphate [cytosol]

851. PIt7ir, periplasmatic
   3 Sodium [periplasm] + hydrogenphosphate [periplasm] -> 3 Sodium [cytosol] + hydrogenphosphate [cytosol]

852. hydrogenphosphate diffusion extracellular to periplasm
   hydrogenphosphate [extracellular space] <-> hydrogenphosphate [periplasm]

853. (R)-Pantothenate diffusion extracellular to periplasm
   (R)-Pantothenate [extracellular space] <-> (R)-Pantothenate [periplasm]

854. Pantothenate sodium symporter, periplasmatic
   Sodium [periplasm] + (R)-Pantothenate [periplasm] -> Sodium [cytosol] + (R)-Pantothenate [cytosol]

855. Propionate transport via proton symport reversible, periplasmatic
   proton [cytosol] + Propionate [cytosol] <-> proton [periplasm] + Propionate [periplasm]

856. propionate diffusion extracellular to periplasm
   Propionate [extracellular space] <-> Propionate [periplasm]

857. Diphosphate exporter, periplasmatic
   Diphosphate [cytosol] -> Diphosphate [periplasm]

858. Diphosphate diffusion extracellular to periplasm
   Diphosphate [extracellular space] <-> Diphosphate [periplasm]

859. Phenylpropanoate diffusion extracellular to periplasm
   Phenylpropanoate [extracellular space] <-> Phenylpropanoate [periplasm]

860. 3-phenylpropionate transport via proton symport, reversible, periplasmatic
   proton [periplasm] + Phenylpropanoate [periplasm] <-> proton [cytosol] + Phenylpropanoate [cytosol]

861. Probenecid Acyl Beta-D-Glucuronide diffusion extracellular to periplasm
   Probenecid Acyl Beta-D-Glucuronide [extracellular space] <-> Probenecid Acyl Beta-D-Glucuronide [periplasm]

862. Glucuronate transport in via proton symport Probenecid Acyl Beta-D-Glucuronide, periplasmatic
   proton [periplasm] + Probenecid Acyl Beta-D-Glucuronide [periplasm] -> proton [cytosol] + Probenecid Acyl Beta-D-Glucuronide [cytosol]

863. beta-glucuronidase reaction product export Probenecid, periplasmatic
   Probenecid [cytosol] -> Probenecid [periplasm]

864. Probenecid diffusion extracellular to periplasm
   Probenecid [extracellular space] <-> Probenecid [periplasm]

865. Prontosil Glucuronide diffusion extracellular to periplasm
   Prontosil Glucuronide [extracellular space] <-> Prontosil Glucuronide [periplasm]

866. Glucuronate transport in via proton symport Prontosil Glucuronide, periplasmatic
   proton [periplasm] + Prontosil Glucuronide [periplasm] -> proton [cytosol] + Prontosil Glucuronide [cytosol]

867. beta-glucuronidase reaction product export Prontosil, periplasmatic
   Prontosil [cytosol] -> Prontosil [periplasm]

868. Prontosil diffusion extracellular to periplasm
   Prontosil [extracellular space] <-> Prontosil [periplasm]

869. Propranolol Glucuronide diffusion extracellular to periplasm
   Propranolol Glucuronide [extracellular space] <-> Propranolol Glucuronide [periplasm]

870. Glucuronate transport in via proton symport Propranolol Glucuronide, periplasmatic
   proton [periplasm] + Propranolol Glucuronide [periplasm] -> proton [cytosol] + Propranolol Glucuronide [cytosol]

871. beta-glucuronidase reaction product export Propranolol, periplasmatic
   Propranolol [cytosol] -> Propranolol [periplasm]

872. Propranolol diffusion extracellular to periplasm
   Propranolol [extracellular space] <-> Propranolol [periplasm]

873. L-proline diffusion extracellular to periplasm
   L-proline [extracellular space] <-> L-proline [periplasm]

874. Transport of Proline via Pat4, periplasmatic
   L-proline [periplasm] <-> L-proline [cytosol]

875. L-proline transport via ABC system, periplasmatic
   ATP [cytosol] + Water [cytosol] + L-proline [periplasm] -> ADP [cytosol] + proton [cytosol] + hydrogenphosphate [cytosol] + L-proline [cytosol]

876. L proline transport in via proton symport, periplasmatic
   proton [periplasm] + L-proline [periplasm] -> proton [cytosol] + L-proline [cytosol]

877. Na+/Proline-L Symporter, periplasmatic
   Sodium [periplasm] + L-proline [periplasm] -> Sodium [cytosol] + L-proline [cytosol]

878. Paroxetine Mii Glucuronide diffusion extracellular to periplasm
   Paroxetine Mii Glucuronide [extracellular space] <-> Paroxetine Mii Glucuronide [periplasm]

879. Glucuronate transport in via proton symport Paroxetine Mii Glucuronide, periplasmatic
   proton [periplasm] + Paroxetine Mii Glucuronide [periplasm] -> proton [cytosol] + Paroxetine Mii Glucuronide [cytosol]

880. beta-glucuronidase reaction product export Paroxetine Mii, periplasmatic
   Paroxetine Mii [cytosol] -> Paroxetine Mii [periplasm]

881. Paroxetine Mii diffusion extracellular to periplasm
   Paroxetine Mii [extracellular space] <-> Paroxetine Mii [periplasm]

882. Paroxetine Mi Glucuronide diffusion extracellular to periplasm
   Paroxetine Mi Glucuronide [extracellular space] <-> Paroxetine Mi Glucuronide [periplasm]

883. Glucuronate transport in via proton symport Paroxetine Mi Glucuronide, periplasmatic
   proton [periplasm] + Paroxetine Mi Glucuronide [periplasm] -> proton [cytosol] + Paroxetine Mi Glucuronide [cytosol]

884. beta-glucuronidase reaction product export Paroxetine Mi, periplasmatic
   Paroxetine Mi [cytosol] -> Paroxetine Mi [periplasm]

885. Paroxetine Mi diffusion extracellular to periplasm
   Paroxetine Mi [extracellular space] <-> Paroxetine Mi [periplasm]

886. pitavastatin-glucuronide diffusion extracellular to periplasm
   pitavastatin-glucuronide [extracellular space] <-> pitavastatin-glucuronide [periplasm]

887. Glucuronate transport in via proton symport pitavastatin-glucuronide, periplasmatic
   proton [periplasm] + pitavastatin-glucuronide [periplasm] -> proton [cytosol] + pitavastatin-glucuronide [cytosol]

888. beta-glucuronidase reaction product export pitavastatin, periplasmatic
   pitavastatin [cytosol] -> pitavastatin [periplasm]

889. pitavastatin diffusion extracellular to periplasm
   pitavastatin [extracellular space] <-> pitavastatin [periplasm]

890. pravastatin glucuronide diffusion extracellular to periplasm
   pravastatin glucuronide [extracellular space] <-> pravastatin glucuronide [periplasm]

891. Glucuronate transport in via proton symport pravastatin glucuronide, periplasmatic
   proton [periplasm] + pravastatin glucuronide [periplasm] -> proton [cytosol] + pravastatin glucuronide [cytosol]

892. beta-glucuronidase reaction product export pravastatin, periplasmatic
   pravastatin [cytosol] -> pravastatin [periplasm]

893. pravastatin diffusion extracellular to periplasm
   pravastatin [extracellular space] <-> pravastatin [periplasm]

894. Pyridoxamine diffusion extracellular to periplasm
   Pyridoxamine [extracellular space] <-> Pyridoxamine [periplasm]

895. Pyridoxamine transport via ECF transporter, periplasmatic
   ATP [cytosol] + Water [cytosol] + Pyridoxamine [periplasm] -> ADP [cytosol] + proton [cytosol] + hydrogenphosphate [cytosol] + Pyridoxamine [cytosol]

896. Pyridoxine diffusion extracellular to periplasm
   Pyridoxine [extracellular space] <-> Pyridoxine [periplasm]

897. Pyridoxine transport via ECF transporter, periplasmatic
   ATP [cytosol] + Water [cytosol] + Pyridoxine [periplasm] -> ADP [cytosol] + proton [cytosol] + hydrogenphosphate [cytosol] + Pyridoxine [cytosol]

898. Pyridoxal diffusion extracellular to periplasm
   Pyridoxal [extracellular space] <-> Pyridoxal [periplasm]

899. Pyridoxal transport via ECF transporter, periplasmatic
   ATP [cytosol] + Water [cytosol] + Pyridoxal [periplasm] -> ADP [cytosol] + proton [cytosol] + hydrogenphosphate [cytosol] + Pyridoxal [cytosol]

900. Lactam N-Glucuronide Of R406 diffusion extracellular to periplasm
   Lactam N-Glucuronide Of R406 [extracellular space] <-> Lactam N-Glucuronide Of R406 [periplasm]

901. Glucuronate transport in via proton symport Lactam N-Glucuronide Of R406, periplasmatic
   proton [periplasm] + Lactam N-Glucuronide Of R406 [periplasm] -> proton [cytosol] + Lactam N-Glucuronide Of R406 [cytosol]

902. beta-glucuronidase reaction product export R406, periplasmatic
   R406 [cytosol] -> R406 [periplasm]

903. R406 diffusion extracellular to periplasm
   R406 [extracellular space] <-> R406 [periplasm]

904. Glucuronide R529 diffusion extracellular to periplasm
   Glucuronide R529 [extracellular space] <-> Glucuronide R529 [periplasm]

905. Glucuronate transport in via proton symport Glucuronide R529, periplasmatic
   proton [periplasm] + Glucuronide R529 [periplasm] -> proton [cytosol] + Glucuronide R529 [cytosol]

906. beta-glucuronidase reaction product export R529, periplasmatic
   R529 [cytosol] -> R529 [periplasm]

907. R529 diffusion extracellular to periplasm
   R529 [extracellular space] <-> R529 [periplasm]

908. R788 (Fostamatinib) diffusion extracellular to periplasm
   R788 (Fostamatinib) [extracellular space] <-> R788 (Fostamatinib) [periplasm]

909. regorafenib-N-?î?Ö-glucuronide diffusion extracellular to periplasm
   regorafenib-N-ß-glucuronide [extracellular space] <-> regorafenib-N-ß-glucuronide [periplasm]

910. Glucuronate transport in via proton symport regorafenib-glucuronide, periplasmatic
   proton [periplasm] + regorafenib-N-ß-glucuronide [periplasm] -> proton [cytosol] + regorafenib-N-ß-glucuronide [cytosol]

911. beta-glucuronidase reaction product export regorafenib, periplasmatic
   Regorafenib [cytosol] -> Regorafenib [periplasm]

912. Regorafenib diffusion extracellular to periplasm
   Regorafenib [extracellular space] <-> Regorafenib [periplasm]

913. Repaglinide Acyl-Beta-D-Glucuronide diffusion extracellular to periplasm
   Repaglinide Acyl-Beta-D-Glucuronide [extracellular space] <-> Repaglinide Acyl-Beta-D-Glucuronide [periplasm]

914. Glucuronate transport in via proton symport Repaglinide Acyl-Beta-D-Glucuronide, periplasmatic
   proton [periplasm] + Repaglinide Acyl-Beta-D-Glucuronide [periplasm] -> proton [cytosol] + Repaglinide Acyl-Beta-D-Glucuronide [cytosol]

915. beta-glucuronidase reaction product export Repaglinide, periplasmatic
   Repaglinide [cytosol] -> Repaglinide [periplasm]

916. Repaglinide diffusion extracellular to periplasm
   Repaglinide [extracellular space] <-> Repaglinide [periplasm]

917. Riboflavin diffusion extracellular to periplasm
   Riboflavin [extracellular space] <-> Riboflavin [periplasm]

918. riboflavin transport in via proton symport reversible, periplasmatic
   proton [periplasm] + Riboflavin [periplasm] <-> proton [cytosol] + Riboflavin [cytosol]

919. D-ribose diffusion extracellular to periplasm
   D-ribose [extracellular space] <-> D-ribose [periplasm]

920. D-ribose transport via ABC system, periplasmatic, EC 3.6.3.17
   ATP [cytosol] + Water [cytosol] + D-ribose [periplasm] -> ADP [cytosol] + proton [cytosol] + hydrogenphosphate [cytosol] + D-ribose [cytosol]

921. D-ribose transport out via ABC system, periplasmatic
   ATP [cytosol] + Water [cytosol] + D-ribose [cytosol] -> ADP [cytosol] + proton [cytosol] + hydrogenphosphate [cytosol] + D-ribose [periplasm]

922. SKF 104557 Carbamyl Glucuronide diffusion extracellular to periplasm
   SKF 104557 Carbamyl Glucuronide [extracellular space] <-> SKF 104557 Carbamyl Glucuronide [periplasm]